A KEGG organism pathway
Organism: Humulus lupulus (common hop) (Eukaryotes > Plants > Eudicots > Hemp family)
The steps and any description are KEGG's general ones. This genome's genes are matched to them by orthology.
Only part of this genome's gene assignments is listed here. (part 1 of 3)

[Reaction sequence 1 (genes listed for only part of it)]
(1) (S)-2,3-Epoxysqualene <=> Cycloartenol. Reaction R03200.
(2) Cycloartenol <=> 24-Methylidenecycloartanol. Cycloartenol + S-Adenosyl-L-methionine <=> 24-Methylidenecycloartanol + S-Adenosyl-L-homocysteine (R07481, EC 2.1.1.41). Catalysed by sterol 24-C-methyltransferase: 133810172.
(3) 24-Methylidenecycloartanol <=> 3beta-Hydroxy-4beta,14alpha-dimethyl-9beta,19-cyclo-5alpha-ergost-24(24(1))-en-4alpha-carboxylate. Reaction R12377.
(4) 3beta-Hydroxy-4beta,14alpha-dimethyl-9beta,19-cyclo-5alpha-ergost-24(24(1))-en-4alpha-carboxylate <=> Cycloeucalenone. Reaction R12371.
(5) Cycloeucalenone <=> Cycloeucalenol. Reaction R12399.
(6) Cycloeucalenol <=> Obtusifoliol (R03775, EC 5.5.1.9). Catalysed by cycloeucalenol cycloisomerase: 133830095.
(7) Obtusifoliol <=> 4alpha-Methyl-5alpha-ergosta-8,14,24(28)-trien-3beta-ol. Obtusifoliol + 3 [Reduced NADPH---hemoprotein reductase] + 3 Oxygen <=> 4alpha-Methyl-5alpha-ergosta-8,14,24(28)-trien-3beta-ol + Formate + 3 [Oxidized NADPH---hemoprotein reductase] + 4 H2O (R05731, EC 1.14.14.154). Catalysed by sterol 14alpha-demethylase: 133822488.
(8) 4alpha-Methyl-5alpha-ergosta-8,14,24(28)-trien-3beta-ol <=> 4alpha-Methylfecosterol. 4alpha-Methyl-5alpha-ergosta-8,14,24(28)-trien-3beta-ol + NADPH + H+ <=> 4alpha-Methylfecosterol + NADP+ (R07483, EC 1.3.1.70). Catalysed by Delta14-sterol reductase: 133831281.
(9) 4alpha-Methylfecosterol <=> 24-Methylenelophenol. Reaction R07484.
(10) 24-Methylenelophenol <=> 24-Ethylidenelophenol. S-Adenosyl-L-methionine + 24-Methylenelophenol <=> S-Adenosyl-L-homocysteine + 24-Ethylidenelophenol (R05776, EC 2.1.1.143). Catalysed by 24-methylenesterol C-methyltransferase: 133805199.
(11) 24-Ethylidenelophenol <=> 4alpha-Carboxy-stigmasta-7,24(24(1))-dien-3beta-ol. 24-Ethylidenelophenol + 6 Ferrocytochrome b5 + 3 Oxygen + 6 H+ <=> 4alpha-Carboxy-stigmasta-7,24(24(1))-dien-3beta-ol + 6 Ferricytochrome b5 + 4 H2O (R12379, EC 1.14.18.11). Catalysed by plant 4alpha-monomethylsterol monooxygenase: 133791147.
(12) 4alpha-Carboxy-stigmasta-7,24(24(1))-dien-3beta-ol <=> Avenastenone. Reaction R12376.
(13) Avenastenone <=> Delta7-Avenasterol. Reaction R12401.
(14) Delta7-Avenasterol <=> 5-Dehydroavenasterol. Delta7-Avenasterol + 2 Ferrocytochrome b5 + Oxygen + 2 H+ <=> 5-Dehydroavenasterol + 2 Ferricytochrome b5 + 2 H2O (R07486, EC 1.14.19.20). Catalysed by Delta7-sterol 5-desaturase: 133818514.
(15) 5-Dehydroavenasterol <=> Isofucosterol (R07487, EC 1.3.1.21). Catalysed by 7-dehydrocholesterol reductase: 133796118, 133823753.
(16) Isofucosterol <=> beta-Sitosterol. Isofucosterol + NADPH + H+ <=> beta-Sitosterol + NADP+ (R07488, EC 1.3.1.-). Catalysed by Delta24-sterol reductase: 133824126.
(17) From the product of step 9: 24-Methylenelophenol <=> 3beta-Hydroxyergosta-7,24(24(1))-dien-4alpha-carboxylate. 24-Methylenelophenol + 6 Ferrocytochrome b5 + 3 Oxygen + 6 H+ <=> 3beta-Hydroxyergosta-7,24(24(1))-dien-4alpha-carboxylate + 6 Ferricytochrome b5 + 4 H2O (R12378, EC 1.14.18.11). Catalysed by plant 4alpha-monomethylsterol monooxygenase: 133791147.
(18) 3beta-Hydroxyergosta-7,24(24(1))-dien-4alpha-carboxylate <=> Episterone. Reaction R12375.
(19) Episterone <=> Episterol. Reaction R12400.
(20) Episterol <=> 5-Dehydroepisterol. Episterol + 2 Ferrocytochrome b5 + Oxygen + 2 H+ <=> 5-Dehydroepisterol + 2 Ferricytochrome b5 + 2 H2O (R07491, EC 1.14.19.20). Catalysed by Delta7-sterol 5-desaturase: 133818514.
(21) 5-Dehydroepisterol <=> 24-Methylenecholesterol (R07492, EC 1.3.1.21). Catalysed by 7-dehydrocholesterol reductase: 133796118, 133823753.
(22) 24-Methylenecholesterol <=> Campesterol. 24-Methylenecholesterol + NADPH + H+ <=> Campesterol + NADP+ (R07493, EC 1.3.1.-). Catalysed by Delta24-sterol reductase: 133824126.

[Reaction sequence 2 (genes listed for only part of it)]
(1) Chorismate <=> Isochorismate (R01717, EC 5.4.4.2). Catalysed by menaquinone-specific isochorismate synthase: 133830475; isochorismate synthase / 2-succinyl-5-enolpyruvyl-6-hydroxy-3-cyclohexene-1-carboxylate synthase / 2-succinyl-6-hydroxy-2,4-cyclohexadiene-1-carboxylate synthase / o-succinylbenzoate synthase: 133822839.
(2) Isochorismate <=> 2-Succinyl-5-enolpyruvyl-6-hydroxy-3-cyclohexene-1-carboxylate. Isochorismate + 2-Oxoglutarate <=> 2-Succinyl-5-enolpyruvyl-6-hydroxy-3-cyclohexene-1-carboxylate + CO2 (R08165, EC 2.2.1.9). Catalysed by isochorismate synthase / 2-succinyl-5-enolpyruvyl-6-hydroxy-3-cyclohexene-1-carboxylate synthase / 2-succinyl-6-hydroxy-2,4-cyclohexadiene-1-carboxylate synthase / o-succinylbenzoate synthase: 133822839.
(3) 2-Succinyl-5-enolpyruvyl-6-hydroxy-3-cyclohexene-1-carboxylate <=> (1R,6R)-6-Hydroxy-2-succinylcyclohexa-2,4-diene-1-carboxylate. 2-Succinyl-5-enolpyruvyl-6-hydroxy-3-cyclohexene-1-carboxylate <=> (1R,6R)-6-Hydroxy-2-succinylcyclohexa-2,4-diene-1-carboxylate + Pyruvate (R08166, EC 4.2.99.20). Catalysed by isochorismate synthase / 2-succinyl-5-enolpyruvyl-6-hydroxy-3-cyclohexene-1-carboxylate synthase / 2-succinyl-6-hydroxy-2,4-cyclohexadiene-1-carboxylate synthase / o-succinylbenzoate synthase: 133822839.
(4) (1R,6R)-6-Hydroxy-2-succinylcyclohexa-2,4-diene-1-carboxylate <=> 2-Succinylbenzoate. 2-Succinylbenzoate + H2O <=> (1R,6R)-6-Hydroxy-2-succinylcyclohexa-2,4-diene-1-carboxylate (R04031, EC 4.2.1.113). Catalysed by isochorismate synthase / 2-succinyl-5-enolpyruvyl-6-hydroxy-3-cyclohexene-1-carboxylate synthase / 2-succinyl-6-hydroxy-2,4-cyclohexadiene-1-carboxylate synthase / o-succinylbenzoate synthase: 133822839.
(5) 2-Succinylbenzoate <=> 2-Succinylbenzoyl-CoA. ATP + 2-Succinylbenzoate + CoA <=> AMP + Diphosphate + 2-Succinylbenzoyl-CoA (R04030, EC 6.2.1.26). Catalysed by o-succinylbenzoate---CoA ligase: 133801738.
(6) 2-Succinylbenzoyl-CoA <=> 1,4-Dihydroxy-2-naphthoyl-CoA. 2-Succinylbenzoyl-CoA <=> 1,4-Dihydroxy-2-naphthoyl-CoA + H2O (R07263, EC 4.1.3.36). Catalysed by naphthoate synthase: 133822126.
(7) 1,4-Dihydroxy-2-naphthoyl-CoA <=> 1,4-Dihydroxy-2-naphthoate. 1,4-Dihydroxy-2-naphthoyl-CoA + H2O <=> 1,4-Dihydroxy-2-naphthoate + CoA (R07262, EC 3.1.2.28). Catalysed by 1,4-dihydroxy-2-naphthoyl-CoA hydrolase: 133819618.
(8) 1,4-Dihydroxy-2-naphthoate => 2-Carboxy-1,4-naphthoquinone. Reaction R12254.
(9) 2-Carboxy-1,4-naphthoquinone + Phytyl diphosphate <=> 2-Phytyl-1,4-naphthoquinone. Phytyl diphosphate + 2-Carboxy-1,4-naphthoquinone <=> 2-Phytyl-1,4-naphthoquinone + Diphosphate + CO2 (R12255, EC 2.5.1.130). Catalysed by 2-carboxy-1,4-naphthoquinone phytyltransferase: 133777815.
(10) 2-Phytyl-1,4-naphthoquinone <=> Demethylphylloquinol. 2-Phytyl-1,4-naphthoquinone + NADPH + H+ <=> Demethylphylloquinol + NADP+ (R11061, EC 1.6.5.12). Catalysed by demethylphylloquinone reductase: 133800088.
(11) Demethylphylloquinol <=> Phylloquinol. Demethylphylloquinol + S-Adenosyl-L-methionine <=> Phylloquinol + S-Adenosyl-L-homocysteine (R04994, EC 2.1.1.329). Catalysed by demethylphylloquinol methyltransferase: 133822147.

[Reaction sequence 3 (genes listed for only part of it)]
(1) 5-Phospho-alpha-D-ribose 1-diphosphate <=> 1-(5-Phospho-D-ribosyl)-ATP. 1-(5-Phospho-D-ribosyl)-ATP + Diphosphate <=> ATP + 5-Phospho-alpha-D-ribose 1-diphosphate (R01071, EC 2.4.2.17). Catalysed by ATP phosphoribosyltransferase: 133802181.
(2) 1-(5-Phospho-D-ribosyl)-ATP <=> Phosphoribosyl-AMP. 1-(5-Phospho-D-ribosyl)-ATP + H2O <=> Phosphoribosyl-AMP + Diphosphate (R04035, EC 3.6.1.31). Catalysed by phosphoribosyl-AMP cyclohydrolase / phosphoribosyl-ATP pyrophosphohydrolase: 133817370.
(3) Phosphoribosyl-AMP <=> 5-(5-Phospho-D-ribosylaminoformimino)-1-(5-phosphoribosyl)-imidazole-4-carboxamide. Phosphoribosyl-AMP + H2O <=> 5-(5-Phospho-D-ribosylaminoformimino)-1-(5-phosphoribosyl)-imidazole-4-carboxamide (R04037, EC 3.5.4.19). Catalysed by phosphoribosyl-AMP cyclohydrolase / phosphoribosyl-ATP pyrophosphohydrolase: 133817370.
(4) 5-(5-Phospho-D-ribosylaminoformimino)-1-(5-phosphoribosyl)-imidazole-4-carboxamide <=> N-(5'-Phospho-D-1'-ribulosylformimino)-5-amino-1-(5''-phospho-D-ribosyl)-4-imidazolecarboxamide. Reaction R04640.
(5) N-(5'-Phospho-D-1'-ribulosylformimino)-5-amino-1-(5''-phospho-D-ribosyl)-4-imidazolecarboxamide <=> D-erythro-1-(Imidazol-4-yl)glycerol 3-phosphate. N-(5'-Phospho-D-1'-ribulosylformimino)-5-amino-1-(5''-phospho-D-ribosyl)-4-imidazolecarboxamide + L-Glutamine <=> D-erythro-1-(Imidazol-4-yl)glycerol 3-phosphate + 1-(5'-Phosphoribosyl)-5-amino-4-imidazolecarboxamide + L-Glutamate (R04558, EC 4.3.2.10). Catalysed by imidazole glycerol-phosphate synthase: 133782372.
(6) D-erythro-1-(Imidazol-4-yl)glycerol 3-phosphate <=> 3-(Imidazol-4-yl)-2-oxopropyl phosphate. Reaction R03457.
(7) 3-(Imidazol-4-yl)-2-oxopropyl phosphate <=> L-Histidinol phosphate. L-Histidinol phosphate + 2-Oxoglutarate <=> 3-(Imidazol-4-yl)-2-oxopropyl phosphate + L-Glutamate (R03243, EC 2.6.1.9). Catalysed by histidinol-phosphate aminotransferase: 133777428.
(8) L-Histidinol phosphate <=> L-Histidinol. L-Histidinol phosphate + H2O <=> L-Histidinol + Orthophosphate (R03013, EC 3.1.3.15). Catalysed by inositol-phosphate phosphatase / L-galactose 1-phosphate phosphatase / histidinol-phosphatase: 133781771.
(9) L-Histidinol <=> L-Histidinal. L-Histidinol + NAD+ <=> L-Histidinal + NADH + H+ (R03012, EC 1.1.1.23). Catalysed by histidinol dehydrogenase: 133802524.
(10) L-Histidinal <=> L-Histidine. L-Histidinal + H2O + NAD+ <=> L-Histidine + NADH + H+ (R01163, EC 1.1.1.23). Catalysed by histidinol dehydrogenase: 133802524.

[Reaction sequence 4 (genes listed for only part of it)]
(1) L-Aspartate <=> 4-Phospho-L-aspartate. ATP + L-Aspartate <=> ADP + 4-Phospho-L-aspartate (R00480, EC 2.7.2.4). Catalysed by bifunctional aspartokinase / homoserine dehydrogenase 1: 133777513.
(2) 4-Phospho-L-aspartate <=> L-Aspartate 4-semialdehyde. Reaction R02291.
(3) L-Aspartate 4-semialdehyde <=> (2S,4S)-4-Hydroxy-2,3,4,5-tetrahydrodipicolinate. L-Aspartate 4-semialdehyde + Pyruvate <=> (2S,4S)-4-Hydroxy-2,3,4,5-tetrahydrodipicolinate + H2O (R10147, EC 4.3.3.7). Catalysed by 4-hydroxy-tetrahydrodipicolinate synthase: 133796862.
(4) (2S,4S)-4-Hydroxy-2,3,4,5-tetrahydrodipicolinate <=> 2,3,4,5-Tetrahydrodipicolinate. 2,3,4,5-Tetrahydrodipicolinate + NAD+ + H2O <=> (2S,4S)-4-Hydroxy-2,3,4,5-tetrahydrodipicolinate + NADH + H+ (R04198, EC 1.17.1.8). Catalysed by 4-hydroxy-tetrahydrodipicolinate reductase: 133789175. Alternatively: 2,3,4,5-Tetrahydrodipicolinate + NADP+ + H2O <=> (2S,4S)-4-Hydroxy-2,3,4,5-tetrahydrodipicolinate + NADPH + H+ (R04199, EC 1.17.1.8). Catalysed by 4-hydroxy-tetrahydrodipicolinate reductase: 133789175.
(5) 2,3,4,5-Tetrahydrodipicolinate <=> LL-2,6-Diaminoheptanedioate. LL-2,6-Diaminoheptanedioate + 2-Oxoglutarate <=> 2,3,4,5-Tetrahydrodipicolinate + L-Glutamate + H2O (R07613, EC 2.6.1.83). Catalysed by LL-diaminopimelate aminotransferase: 133788978.
(6) LL-2,6-Diaminoheptanedioate <=> meso-2,6-Diaminoheptanedioate (R02735, EC 5.1.1.7). Catalysed by diaminopimelate epimerase: 133831750.
(7) meso-2,6-Diaminoheptanedioate <=> L-Lysine. meso-2,6-Diaminoheptanedioate <=> L-Lysine + CO2 (R00451, EC 4.1.1.20). Catalysed by diaminopimelate decarboxylase: 133798576.

[Reaction sequence 5 (genes listed for only part of it)]
(1) Phosphoenolpyruvate + D-Erythrose 4-phosphate <=> 2-Dehydro-3-deoxy-D-arabino-heptonate 7-phosphate. Reaction R01826.
(2) 2-Dehydro-3-deoxy-D-arabino-heptonate 7-phosphate <=> 3-Dehydroquinate. 2-Dehydro-3-deoxy-D-arabino-heptonate 7-phosphate <=> 3-Dehydroquinate + Orthophosphate (R03083, EC 4.2.3.4). Catalysed by 3-dehydroquinate synthase: 133812864.
(3) 3-Dehydroquinate <=> 3-Dehydroshikimate. 3-Dehydroquinate <=> 3-Dehydroshikimate + H2O (R03084, EC 4.2.1.10). Catalysed by 3-dehydroquinate dehydratase / shikimate dehydrogenase: 133786120.
(4) 3-Dehydroshikimate <=> Shikimate. Shikimate + NADP+ <=> 3-Dehydroshikimate + NADPH + H+ (R02413, EC 1.1.1.25). Catalysed by 3-dehydroquinate dehydratase / shikimate dehydrogenase: 133786120.
(5) Shikimate <=> Shikimate 3-phosphate. Reaction R02412.
(6) Shikimate 3-phosphate <=> 5-O-(1-Carboxyvinyl)-3-phosphoshikimate. Phosphoenolpyruvate + Shikimate 3-phosphate <=> Orthophosphate + 5-O-(1-Carboxyvinyl)-3-phosphoshikimate (R03460, EC 2.5.1.19). Catalysed by 3-phosphoshikimate 1-carboxyvinyltransferase: 133797656.
(7) 5-O-(1-Carboxyvinyl)-3-phosphoshikimate <=> Chorismate. 5-O-(1-Carboxyvinyl)-3-phosphoshikimate <=> Chorismate + Orthophosphate (R01714, EC 4.2.3.5). Catalysed by chorismate synthase: 133798568.

[Reaction sequence 6 (genes listed for only part of it)]
(1) D-Glyceraldehyde 3-phosphate + Pyruvate <=> 1-Deoxy-D-xylulose 5-phosphate. Reaction R05636.
(2) 1-Deoxy-D-xylulose 5-phosphate <=> 2-C-Methyl-D-erythritol 4-phosphate. 2-C-Methyl-D-erythritol 4-phosphate + NADP+ <=> 1-Deoxy-D-xylulose 5-phosphate + NADPH + H+ (R05688, EC 1.1.1.267). Catalysed by 1-deoxy-D-xylulose-5-phosphate reductoisomerase: 133830323.
(3) 2-C-Methyl-D-erythritol 4-phosphate <=> 4-(Cytidine 5'-diphospho)-2-C-methyl-D-erythritol. Reaction R05633.
(4) 4-(Cytidine 5'-diphospho)-2-C-methyl-D-erythritol <=> 2-Phospho-4-(cytidine 5'-diphospho)-2-C-methyl-D-erythritol. 4-(Cytidine 5'-diphospho)-2-C-methyl-D-erythritol + ATP <=> 2-Phospho-4-(cytidine 5'-diphospho)-2-C-methyl-D-erythritol + ADP (R05634, EC 2.7.1.148). Catalysed by 4-diphosphocytidyl-2-C-methyl-D-erythritol kinase: 133788805.
(5) 2-Phospho-4-(cytidine 5'-diphospho)-2-C-methyl-D-erythritol <=> 2-C-Methyl-D-erythritol 2,4-cyclodiphosphate. Reaction R05637.
(6) 2-C-Methyl-D-erythritol 2,4-cyclodiphosphate <=> 1-Hydroxy-2-methyl-2-butenyl 4-diphosphate. 2-C-Methyl-D-erythritol 2,4-cyclodiphosphate + 2 Reduced ferredoxin <=> 1-Hydroxy-2-methyl-2-butenyl 4-diphosphate + H2O + 2 Oxidized ferredoxin (R08689, EC 1.17.7.1). Catalysed by (E)-4-hydroxy-3-methylbut-2-enyl-diphosphate synthase: 133788565. Alternatively: 1-Hydroxy-2-methyl-2-butenyl 4-diphosphate + H2O + Oxidized flavodoxin <=> 2-C-Methyl-D-erythritol 2,4-cyclodiphosphate + Reduced flavodoxin (R10859, EC 1.17.7.3). Catalysed by (E)-4-hydroxy-3-methylbut-2-enyl-diphosphate synthase: 133788565.
(7) 1-Hydroxy-2-methyl-2-butenyl 4-diphosphate <=> Isopentenyl diphosphate. Reaction R05884.
(8) Isopentenyl diphosphate <=> Dimethylallyl diphosphate. Reaction R01123.

[Reaction sequence 7]
(1) Lycopene <=> delta-Carotene (R06963, EC 5.5.1.18). Catalysed by lycopene epsilon-cyclase: 133797247.
(2) delta-Carotene <=> alpha-Carotene (R06962, EC 5.5.1.19). Catalysed by lycopene beta-cyclase: 133831596.
(3) alpha-Carotene <=> Zeinoxanthin. alpha-Carotene + 2 Reduced ferredoxin + H+ + Oxygen <=> Zeinoxanthin + 2 Oxidized ferredoxin + H2O (R07530, EC 1.14.-.-). Catalysed by beta-ring hydroxylase: 133790576.
(4) Zeinoxanthin <=> Lutein. Zeinoxanthin + [Reduced NADPH---hemoprotein reductase] + Oxygen <=> Lutein + [Oxidized NADPH---hemoprotein reductase] + H2O (R07531, EC 1.14.14.158). Catalysed by carotenoid epsilon hydroxylase: 133831221.

[Reaction sequence 8]
(1) Lycopene <=> gamma-Carotene (R05341, EC 5.5.1.19). Catalysed by lycopene beta-cyclase: 133831596.
(2) gamma-Carotene <=> beta-Carotene (R03824, EC 5.5.1.19). Catalysed by lycopene beta-cyclase: 133831596.
(3) beta-Carotene <=> beta-Cryptoxanthin. beta-Carotene + 2 Reduced ferredoxin + H+ + Oxygen <=> beta-Cryptoxanthin + 2 Oxidized ferredoxin + H2O (R07558, EC 1.14.-.-). Catalysed by beta-ring hydroxylase: 133790576.
(4) beta-Cryptoxanthin <=> Zeaxanthin. beta-Cryptoxanthin + 2 Reduced ferredoxin + H+ + Oxygen <=> Zeaxanthin + 2 Oxidized ferredoxin + H2O (R07559, EC 1.14.-.-). Catalysed by beta-ring hydroxylase: 133790576.

[Reaction sequence 9 (genes listed for only part of it)]
(1) Chorismate <=> Anthranilate. Chorismate + Ammonia <=> Anthranilate + Pyruvate + H2O (R00985, EC 4.1.3.27). Catalysed by anthranilate synthase component I: 133798291; anthranilate synthase component II: 133824377. Alternatively: Chorismate + L-Glutamine <=> Anthranilate + Pyruvate + L-Glutamate (R00986, EC 4.1.3.27). Catalysed by anthranilate synthase component I: 133798291; anthranilate synthase component II: 133824377.
(2) Anthranilate <=> N-(5-Phospho-D-ribosyl)anthranilate. Reaction R01073.
(3) N-(5-Phospho-D-ribosyl)anthranilate <=> 1-(2-Carboxyphenylamino)-1-deoxy-D-ribulose 5-phosphate. Reaction R03509.
(4) 1-(2-Carboxyphenylamino)-1-deoxy-D-ribulose 5-phosphate <=> Indoleglycerol phosphate. Reaction R03508.
(5) Indoleglycerol phosphate <=> L-Tryptophan. L-Serine + Indoleglycerol phosphate <=> L-Tryptophan + D-Glyceraldehyde 3-phosphate + H2O (R02722, EC 4.2.1.20). Catalysed by tryptophan synthase alpha chain: 133785706; tryptophan synthase beta chain: 133817798.

[Reaction sequence 10]
(1) Dimethylallyl diphosphate + Isopentenyl diphosphate <=> Geranyl diphosphate. Dimethylallyl diphosphate + Isopentenyl diphosphate <=> Diphosphate + Geranyl diphosphate (R01658, EC 2.5.1.1). Catalysed by geranylgeranyl diphosphate synthase, type II: 133812578; geranyl diphosphate synthase: 133800523.
(2) Geranyl diphosphate + Isopentenyl diphosphate <=> trans,trans-Farnesyl diphosphate. Geranyl diphosphate + Isopentenyl diphosphate <=> Diphosphate + trans,trans-Farnesyl diphosphate (R02003, EC 2.5.1.10). Catalysed by geranylgeranyl diphosphate synthase, type II: 133812578.
(3) trans,trans-Farnesyl diphosphate + Isopentenyl diphosphate <=> Geranylgeranyl diphosphate. trans,trans-Farnesyl diphosphate + Isopentenyl diphosphate <=> Diphosphate + Geranylgeranyl diphosphate (R02061, EC 2.5.1.29). Catalysed by geranylgeranyl diphosphate synthase, type II: 133812578.

[Reaction sequence 11 (genes listed for only part of it)]
(1) Acetyl-CoA + Oxaloacetate <=> Citrate. Citrate + CoA <=> Acetyl-CoA + H2O + Oxaloacetate (R00351, EC 2.3.3.1). Catalysed by citrate synthase: 133817322.
(2) Citrate <=> cis-Aconitate. Reaction R01325.
(3) cis-Aconitate <=> Isocitrate. Reaction R01900.
(4) Isocitrate <=> Glyoxylate. Isocitrate <=> Succinate + Glyoxylate (R00479, EC 4.1.3.1). Catalysed by isocitrate/methylisocitrate lyase: 133817597.
(5) Acetyl-CoA + Glyoxylate <=> (S)-Malate. (S)-Malate + CoA <=> Acetyl-CoA + H2O + Glyoxylate (R00472, EC 2.3.3.9). Catalysed by malate synthase: 133781422.
(6) (S)-Malate <=> Oxaloacetate. Reaction R00342.

[Reaction sequence 12 (genes listed for only part of it)]
(1) 3-Methyl-2-oxobutanoic acid + Acetyl-CoA <=> alpha-Isopropylmalate. alpha-Isopropylmalate + CoA <=> Acetyl-CoA + 3-Methyl-2-oxobutanoic acid + H2O (R01213, EC 2.3.3.13). Catalysed by 2-isopropylmalate synthase: 133818731.
(2) alpha-Isopropylmalate <=> (2R,3S)-3-Isopropylmalate. alpha-Isopropylmalate <=> 2-Isopropylmaleate + H2O (R03968, EC 4.2.1.33). Catalysed by 3-isopropylmalate/(R)-2-methylmalate dehydratase large subunit: 133819680; 3-isopropylmalate/(R)-2-methylmalate dehydratase small subunit: 133778139. Then: (2R,3S)-3-Isopropylmalate <=> 2-Isopropylmaleate + H2O (R04001, EC 4.2.1.33). Catalysed by 3-isopropylmalate/(R)-2-methylmalate dehydratase large subunit: 133819680; 3-isopropylmalate/(R)-2-methylmalate dehydratase small subunit: 133778139.
(3) (2R,3S)-3-Isopropylmalate => 4-Methyl-2-oxopentanoate. Reaction R04426 then R01652.

[Reaction sequence 13 (genes listed for only part of it)]
(1) D-Ribulose 1,5-bisphosphate <=> 2-Phosphoglycolate + 3-Phospho-D-glycerate. D-Ribulose 1,5-bisphosphate + Oxygen <=> 3-Phospho-D-glycerate + 2-Phosphoglycolate (R03140, EC 4.1.1.39). Catalysed by ribulose-bisphosphate carboxylase large chain: 133832310.
(2) 2-Phosphoglycolate <=> Glycolate. Reaction R01334.
(3) Glycolate + Oxygen <=> Glyoxylate + Hydrogen peroxide. Reaction R00475.
(4) Hydrogen peroxide <=> Oxygen. Reaction R00009.
(5) From the product of step 3: Glyoxylate + L-Glutamate <=> 2-Oxoglutarate + Glycine. Glycine + 2-Oxoglutarate <=> Glyoxylate + L-Glutamate (R00372, EC 2.6.1.44). Catalysed by alanine-glyoxylate transaminase / serine-glyoxylate transaminase / serine-pyruvate transaminase: 133788703.
- Alternative to step 5: Glyoxylate => Glycine. L-Alanine + Glyoxylate <=> Pyruvate + Glycine (R00369, EC 2.6.1.44). Catalysed by alanine-glyoxylate transaminase / serine-glyoxylate transaminase / serine-pyruvate transaminase: 133788703.
(6) Glycine <=> L-Serine. Reaction R00945.
(7) L-Serine + Glyoxylate <=> Hydroxypyruvate + Glycine (R00588, EC 2.6.1.45). Catalysed by alanine-glyoxylate transaminase / serine-glyoxylate transaminase / serine-pyruvate transaminase: 133788703.
(8) Hydroxypyruvate <=> D-Glycerate. D-Glycerate + NAD+ <=> Hydroxypyruvate + NADH + H+ (R01388, EC 1.1.1.29). Catalysed by glycerate dehydrogenase: 133788274. Alternatively: D-Glycerate + NADP+ <=> Hydroxypyruvate + NADPH + H+ (R01392, EC 1.1.1.79). Catalysed by glyoxylate/succinic semialdehyde reductase: 133794479, 133794482.
(9) D-Glycerate <=> 3-Phospho-D-glycerate. ATP + D-Glycerate <=> ADP + 3-Phospho-D-glycerate (R01514, EC 2.7.1.31). Catalysed by D-glycerate 3-kinase: 133796160.
(10) From the product of step 7: Glycine <=> Ammonia. Glycine + Tetrahydrofolate + NAD+ <=> 5,10-Methylenetetrahydrofolate + Ammonia + CO2 + NADH + H+ (R01221, EC 1.4.1.27). Catalysed by glycine cleavage system T protein (aminomethyltransferase): 133794895.

[Reaction sequence 14 (genes listed for only part of it)]
(1) Campesterol <=> 22alpha-Hydroxy-campesterol. Campesterol + Oxygen + [Reduced NADPH---hemoprotein reductase] <=> 22alpha-Hydroxy-campesterol + [Oxidized NADPH---hemoprotein reductase] + H2O (R07445, EC 1.14.14.178). Catalysed by steroid 22S-hydroxylase: 133812616.
(2) 22alpha-Hydroxy-campesterol <=> (22S)-22-Hydroxycampest-4-en-3-one. 22alpha-Hydroxy-campesterol + [Reduced NADPH---hemoprotein reductase] + Oxygen <=> (22S)-22-Hydroxycampest-4-en-3-one + [Oxidized NADPH---hemoprotein reductase] + 2 H2O (R07446, EC 1.14.19.79). Catalysed by 3beta,22alpha-dihydroxysteroid 3-dehydrogenase: 133798281.
(3) (22S)-22-Hydroxycampest-4-en-3-one <=> 22alpha-Hydroxy-5alpha-campestan-3-one. (22S)-22-Hydroxycampest-4-en-3-one + NADPH + H+ <=> 22alpha-Hydroxy-5alpha-campestan-3-one + NADP+ (R07447, EC 1.3.1.22). Catalysed by steroid 5-alpha-reductase: 133801180.
(4) 22alpha-Hydroxy-5alpha-campestan-3-one <=> 3-Dehydro-6-deoxoteasterone. 22alpha-Hydroxy-5alpha-campestan-3-one + [Reduced NADPH---hemoprotein reductase] + Oxygen <=> 3-Dehydro-6-deoxoteasterone + [Oxidized NADPH---hemoprotein reductase] + H2O (R07791, EC 1.14.14.147). Catalysed by 3-epi-6-deoxocathasterone 23-monooxygenase: 133812706; 3-epi-6-deoxocathasterone 23-monooxygenase: 133794456.
(5) 3-Dehydro-6-deoxoteasterone => 6-Deoxotyphasterol. Reaction R07473.
(6) 6-Deoxotyphasterol <=> 6-Deoxocastasterone. Reaction R07474.
(7) 6-Deoxocastasterone <=> 6alpha-Hydroxycastasterone. 6-Deoxocastasterone + Oxygen + [Reduced NADPH---hemoprotein reductase] <=> 6alpha-Hydroxycastasterone + H2O + [Oxidized NADPH---hemoprotein reductase] (R07450, EC 1.14.14.179). Catalysed by brassinosteroid 6-oxygenase: 133817848.
(8) 6alpha-Hydroxycastasterone <=> Castasterone. 6alpha-Hydroxycastasterone + Oxygen + [Reduced NADPH---hemoprotein reductase] <=> Castasterone + 2 H2O + [Oxidized NADPH---hemoprotein reductase] (R07451, EC 1.14.14.179). Catalysed by brassinosteroid 6-oxygenase: 133817848.

[Reaction sequence 15 (genes listed for only part of it)]
(1) L-Aspartate <=> 4-Phospho-L-aspartate. Reaction R00480 (133777513), as in step 1 of reaction sequence 4.
(2) 4-Phospho-L-aspartate <=> L-Aspartate 4-semialdehyde. Reaction R02291.
(3) L-Aspartate 4-semialdehyde <=> L-Homoserine. L-Homoserine + NAD+ <=> L-Aspartate 4-semialdehyde + NADH + H+ (R01773, EC 1.1.1.3). Catalysed by bifunctional aspartokinase / homoserine dehydrogenase 1: 133777513. Alternatively: L-Homoserine + NADP+ <=> L-Aspartate 4-semialdehyde + NADPH + H+ (R01775, EC 1.1.1.3). Catalysed by bifunctional aspartokinase / homoserine dehydrogenase 1: 133777513.
(4) L-Homoserine <=> O-Phospho-L-homoserine. ATP + L-Homoserine <=> ADP + O-Phospho-L-homoserine (R01771, EC 2.7.1.39). Catalysed by homoserine kinase: 133787295.
(5) O-Phospho-L-homoserine <=> L-Threonine. O-Phospho-L-homoserine + H2O <=> L-Threonine + Orthophosphate (R01466, EC 4.2.3.1). Catalysed by threonine synthase: 133797261.

[Reaction sequence 16 (genes listed for only part of it)]
(1) L-Glutamyl-tRNA(Glu) <=> (S)-4-Amino-5-oxopentanoate. Reaction R04109.
(2) (S)-4-Amino-5-oxopentanoate <=> 5-Aminolevulinate. Reaction R02272.
(3) 5-Aminolevulinate <=> Porphobilinogen. 2 5-Aminolevulinate <=> Porphobilinogen + 2 H2O (R00036, EC 4.2.1.24). Catalysed by porphobilinogen synthase: 133803437.
(4) Porphobilinogen <=> Hydroxymethylbilane. 4 Porphobilinogen + H2O <=> Hydroxymethylbilane + 4 Ammonia (R00084, EC 2.5.1.61). Catalysed by hydroxymethylbilane synthase: 133818837.
(5) Hydroxymethylbilane <=> Uroporphyrinogen III. Hydroxymethylbilane <=> Uroporphyrinogen III + H2O (R03165, EC 4.2.1.75). Catalysed by uroporphyrinogen-III synthase: 133806093.
(6) Uroporphyrinogen III <=> Precorrin 2. 2 S-Adenosyl-L-methionine + Uroporphyrinogen III <=> 2 S-Adenosyl-L-homocysteine + Precorrin 2 (R03194, EC 2.1.1.107). Catalysed by uroporphyrin-III C-methyltransferase: 133782252.
(7) Precorrin 2 <=> Sirohydrochlorin. Reaction R03947.
(8) Sirohydrochlorin <=> Siroheme. Siroheme + 2 H+ <=> Fe2+ + Sirohydrochlorin (R02864, EC 4.99.1.4). Catalysed by sirohydrochlorin ferrochelatase: 133818189.

[Reaction sequence 17 (genes listed for only part of it)]
(1) D-Fructose 6-phosphate <=> D-Mannose 6-phosphate. Reaction R00772.
(2) D-Mannose 6-phosphate <=> D-Mannose 1-phosphate (R01818, EC 5.4.2.8). Catalysed by phosphomannomutase: 133796685.
(3) D-Mannose 1-phosphate <=> GDP-mannose. Reaction R00885.
(4) GDP-mannose <=> GDP-L-galactose. Reaction R00889.
(5) GDP-L-galactose <=> beta-L-Galactose 1-phosphate. Reaction R07678.
(6) beta-L-Galactose 1-phosphate <=> L-Galactose. beta-L-Galactose 1-phosphate + H2O <=> L-Galactose + Orthophosphate (R07674, EC 3.1.3.93). Catalysed by inositol-phosphate phosphatase / L-galactose 1-phosphate phosphatase: 133794785; inositol-phosphate phosphatase / L-galactose 1-phosphate phosphatase / histidinol-phosphatase: 133781771.
(7) L-Galactose <=> L-Galactono-1,4-lactone. L-Galactose + NAD+ <=> L-Galactono-1,4-lactone + NADH + H+ (R07675, EC 1.1.1.316). Catalysed by L-galactose dehydrogenase: 133788834.
(8) L-Galactono-1,4-lactone <=> Ascorbate. L-Galactono-1,4-lactone + 2 Ferricytochrome c <=> Ascorbate + 2 Ferrocytochrome c + 2 H+ (R00640, EC 1.3.2.3). Catalysed by L-galactono-1,4-lactone dehydrogenase: 133831593.

[Reaction sequence 18 (genes listed for only part of it)]
(1) L-Valine <=> 3-Methyl-2-oxobutanoic acid. L-Valine + 2-Oxoglutarate <=> 3-Methyl-2-oxobutanoic acid + L-Glutamate (R01214, EC 2.6.1.42). Catalysed by branched-chain amino acid aminotransferase: 133817448.
(2) 3-Methyl-2-oxobutanoic acid <=> 2-Dehydropantoate. 5,10-Methylenetetrahydrofolate + 3-Methyl-2-oxobutanoic acid + H2O <=> Tetrahydrofolate + 2-Dehydropantoate (R01226, EC 2.1.2.11). Catalysed by 3-methyl-2-oxobutanoate hydroxymethyltransferase: 133796774.
(3) 2-Dehydropantoate <=> (R)-Pantoate. Reaction R02472.
(4) New starting compound: L-Aspartate <=> beta-Alanine. L-Aspartate <=> beta-Alanine + CO2 (R00489, EC 4.1.1.15). Catalysed by glutamate decarboxylase: 133824302.
(5) (R)-Pantoate + beta-Alanine <=> Pantothenate. ATP + (R)-Pantoate + beta-Alanine <=> AMP + Diphosphate + Pantothenate (R02473, EC 6.3.2.1). Catalysed by pantoate--beta-alanine ligase: 133783312.

[Reaction sequence 19 (genes listed for only part of it)]
(1) L-Tryptophan <=> Tryptamine. L-Tryptophan <=> Tryptamine + CO2 (R00685, EC 4.1.1.105, 4.1.1.28). Catalysed by aromatic-L-amino-acid/L-tryptophan decarboxylase: 133799465, 133802563.
(2) Tryptamine <=> Serotonin. Tryptamine + [Reduced NADPH---hemoprotein reductase] + Oxygen <=> Serotonin + [Oxidized NADPH---hemoprotein reductase] + H2O (R12659, EC 1.14.14.186). Catalysed by tryptamine 5-hydroxylase: 133822282.
(3) Serotonin <=> N-Acetylserotonin. Reaction R02911.
(4) N-Acetylserotonin <=> Melatonin. S-Adenosyl-L-methionine + N-Acetylserotonin <=> S-Adenosyl-L-homocysteine + Melatonin (R03130, EC 2.1.1.4). Catalysed by acetylserotonin O-methyltransferase, plant: 133790174.

[Reaction sequence 20 (genes listed for only part of it)]
(1) Ammonia <=> L-Glutamine. Reaction R00253.
(2) L-Glutamine <=> Carbamoyl phosphate. 2 ATP + L-Glutamine + HCO3- + H2O <=> 2 ADP + Orthophosphate + L-Glutamate + Carbamoyl phosphate (R00575, EC 6.3.5.5). Catalysed by carbamoyl-phosphate synthase large subunit: 133788508; carbamoyl-phosphate synthase small subunit: 133810820.
(3) Carbamoyl phosphate <=> L-Citrulline. Reaction R01398.
(4) L-Citrulline <=> N-(L-Arginino)succinate. ATP + L-Citrulline + L-Aspartate <=> AMP + Diphosphate + N-(L-Arginino)succinate (R01954, EC 6.3.4.5). Catalysed by argininosuccinate synthase: 133823284.
(5) N-(L-Arginino)succinate <=> L-Arginine. N-(L-Arginino)succinate <=> Fumarate + L-Arginine (R01086, EC 4.3.2.1). Catalysed by argininosuccinate lyase: 133834630.
(6) L-Arginine <=> CO2 + Ammonia. Reaction R13308.

The pathway described above: Biosynthesis of secondary metabolites - Humulus lupulus (common hop)
KEGG pathway hlp01110
Class: Pathway map
